MUC-GLYCAN DEG in an organism or community that the file does not name
Subsystem of 382_genome (pavan-kumar-s/community_modelling), a genome-scale metabolic model of an organism or community that the file does not name. It holds 52 reactions and 4 genes.

1. chitobiose N-acetylglucosaminohydrolase, EC 3.2.1.52, 3.2.1.29, 3.2.1.30
   H2O + Chitobiose -> 2 N-Acetyl-D-glucosamine  (cytosol)
   Genes: NODE_2_272239_273261

2. Galactosylglycerol galactohydrolase, EC 3.2.1.22
   H2O + Galactosylglycerol -> Glycerol + Galactose  (cytosol)
   Genes: NODE_1_2948594_2949946

3. 3-O-alpha-D-Galactosyl-1D-myo-inositol galactohydrolase, EC 3.2.1.22
   H2O + Galactinol -> Galactose + L-Inositol  (cytosol)
   Genes: NODE_1_2948594_2949946

4. Epimelibiose galactohydrolase, EC 3.2.1.22
   H2O + Epimelibiose -> Galactose + D-Mannose  (cytosol)
   Genes: NODE_1_2948594_2949946

5. glycosyl hydrolase family 35 protein, EC 3.2.1.23
   H2O + Lactose-6-phosphate -> Phosphate + LACT  (cytosol)
   Genes: NODE_1_3667300_3664229 or NODE_1_1774671_1777649

6. Lactose galactohydrolase, EC 3.2.1.108
   H2O + LACT -> D-Glucose + Galactose  (cytosol)
   Genes: NODE_1_3667300_3664229 or NODE_1_1774671_1777649

7. Lactose galactohydrolase, EC 3.2.1.108
   H2O + LACT -> Galactose + ALPHA-D-GLUCOSE  (cytosol)
   Genes: NODE_1_3667300_3664229 or NODE_1_1774671_1777649

8. Melibiitol galactohydrolase, EC 3.2.1.22
   H2O + Melibiitol -> Sorbitol + Galactose  (cytosol)
   Genes: NODE_1_2948594_2949946

9. a-galactosidase (stachyose), EC 3.2.1.22
   H2O + Stachyose -> Galactose + Melitose  (cytosol)
   Genes: NODE_1_2948594_2949946

10. Raffinose galactohydrolase, EC 3.2.1.22
   H2O + Melitose -> Sucrose + Galactose  (cytosol)
   Genes: NODE_1_2948594_2949946

11. Raffinose galactohydrolase, EC 3.2.1.22
   H2O + Melitose -> Sucrose + beta D-Galactose  (cytosol)
   Genes: NODE_1_2948594_2949946

12. Raffinose galactohydrolase, EC 3.2.1.22
   H2O + Melitose -> Sucrose + alpha-D-Galactose  (cytosol)
   Genes: NODE_1_2948594_2949946

13. alpha-galactosidase, putative / melibiase, putative / alpha-D-galactoside galactohydrolase, putative, EC 3.2.1.22
   H2O + Digalactosylceramide <-> Galactose + Cerebroside  (cytosol)
   Genes: NODE_1_2948594_2949946

14. alpha-galactosidase, putative / melibiase, putative / alpha-D-galactoside galactohydrolase, putative, EC 3.2.1.22
   H2O + DGDG <-> Galactose + MGDG  (cytosol)
   Genes: NODE_1_2948594_2949946

15. glycosyl hydrolase family 35 protein, EC 3.2.1.23
   H2O + GM1 <-> Galactose + GM2  (cytosol)
   Genes: NODE_1_3667300_3664229 or NODE_1_1774671_1777649

16. N-Acetyl-D-galactosaminyl-(N-acetylneuraminyl)-D-galactosyl-D- glucosylceramide N-acetylhexosaminohydrolase, EC 3.2.1.52, 3.2.1.29, 3.2.1.30
   H2O + GM2 -> N-Acetyl-D-chondrosamine + GM3  (cytosol)
   Genes: NODE_2_272239_273261

17. N-Acetyl-D-galactosaminyl-(N-acetylneuraminyl)-D-galactosyl-D- glucosylceramide N-acetylhexosaminohydrolase, EC 3.2.1.52, 3.2.1.29, 3.2.1.30
   H2O + GM2 -> GM3 + N-Acetyl-beta-D-galactosamine  (cytosol)
   Genes: NODE_2_272239_273261

18. Trihexosylceramide N-acetylhexosaminohydrolase, EC 3.2.1.52, 3.2.1.29, 3.2.1.30
   H2O + Globoside -> N-Acetyl-D-chondrosamine + Trihexosylceramide  (cytosol)
   Genes: NODE_2_272239_273261

19. 3-Ketolactose galactohydrolase, EC 3.2.1.23
   H2O + 3-Ketolactose -> beta-D-Glucose + 3-Keto-beta-D-galactose  (cytosol)
   Genes: NODE_1_3667300_3664229 or NODE_1_1774671_1777649

20. Gal-beta1->3GalNAc-beta1->4Gal-beta1->4Glc-beta1->1'Cer galactohydrolase, EC 3.2.1.23
   H2O + GA1 -> Galactose + GA2  (cytosol)
   Genes: NODE_1_3667300_3664229 or NODE_1_1774671_1777649

21. beta-D-Galactosyl-1,4-beta-D-glucosylceramide N-acetylhexosaminohydrolase, EC 3.2.1.52, 3.2.1.29, 3.2.1.30
   H2O + GA2 -> LacCer + N-Acetyl-D-chondrosamine  (cytosol)
   Genes: NODE_2_272239_273261

22. beta-D-Galactosyl-1,4-beta-D-glucosylceramide galactohydrolase, EC 3.2.1.23
   H2O + LacCer -> beta D-Galactose + Glucocerebroside  (cytosol)
   Genes: NODE_1_3667300_3664229 or NODE_1_1774671_1777649

23. beta-D-Galactosyl-1,4-beta-D-glucosylceramide galactohydrolase, EC 3.2.1.23
   H2O + LacCer -> Galactose + Glucocerebroside  (cytosol)
   Genes: NODE_1_3667300_3664229 or NODE_1_1774671_1777649

24. R06099, EC 3.2.1.23
   H2O + LacCer -> Glucocerebroside + alpha-D-Galactose  (cytosol)
   Genes: NODE_1_3667300_3664229 or NODE_1_1774671_1777649

25. beta-D-Galactosyl-1,4-beta-D-glucosylceramide N-acetylhexosaminohydrolase, EC 3.2.1.52, 3.2.1.29, 3.2.1.30
   H2O + GA2 -> LacCer + N-Acetyl-beta-D-galactosamine  (cytosol)
   Genes: NODE_2_272239_273261

26. rxn03838, EC 3.2.1.22
   H2O + Manninotriose -> Galactose + Melibiose  (cytosol)
   Genes: NODE_1_2948594_2949946

27. melibiose galactohydrolase, EC 3.2.1.22
   H2O + Melibiose -> D-Glucose + Galactose  (cytosol)
   Genes: NODE_1_2948594_2949946

28. alpha-D-galactosidase, EC 3.2.1.22
   H2O + Melibiose -> beta-D-Glucose + alpha-D-Galactose  (cytosol)
   Genes: NODE_1_2948594_2949946

29. melibiose galactohydrolase, EC 3.2.1.22
   H2O + Melibiose -> ALPHA-D-GLUCOSE + alpha-D-Galactose  (cytosol)
   Genes: NODE_1_2948594_2949946

30. Digalactosylceramide galactohydrolase, EC 3.2.1.22
   H2O + Digalactosylceramide -> Galactose + Cerebroside  (cytosol)
   Genes: NODE_1_2948594_2949946

31. Digalactosyl-diacylglycerol galactohydrolase, EC 3.2.1.22
   H2O + DGDG -> Galactose + MGDG  (cytosol)
   Genes: NODE_1_2948594_2949946

32. D-Galactosyl-N-acetyl-D-galactosaminyl-(N-acetylneuraminyl)-D- galactosyl-D-glucosylceramide galactohydrolase, EC 3.2.1.23
   H2O + GM1 -> Galactose + GM2  (cytosol)
   Genes: NODE_1_3667300_3664229 or NODE_1_1774671_1777649

33. chitobiose N-acetylglucosaminohydrolase, EC 3.2.1.52, 3.2.1.29, 3.2.1.30
   H2O + Chitobiose -> 2 N-Acetyl-beta-D-glucosamine  (cytosol)
   Genes: NODE_2_272239_273261

34. Galactosylglycerol galactohydrolase, EC 3.2.1.22
   H2O + Galactosylglycerol -> Glycerol + beta D-Galactose  (cytosol)
   Genes: NODE_1_2948594_2949946

35. Galactosylglycerol galactohydrolase, EC 3.2.1.22
   H2O + Galactosylglycerol -> Glycerol + alpha-D-Galactose  (cytosol)
   Genes: NODE_1_2948594_2949946

36. 1-alpha-D-Galactosyl-myo-inositol galactohydrolase, EC 3.2.1.22
   H2O + Galactinol -> L-Inositol + beta D-Galactose  (cytosol)
   Genes: NODE_1_2948594_2949946

37. 1-alpha-D-Galactosyl-myo-inositol galactohydrolase, EC 3.2.1.22
   H2O + Galactinol -> L-Inositol + alpha-D-Galactose  (cytosol)
   Genes: NODE_1_2948594_2949946

38. Epimelibiose galactohydrolase, EC 3.2.1.22
   H2O + Epimelibiose -> alpha-D-Galactose + ALPHA-D-MANNOSE  (cytosol)
   Genes: NODE_1_2948594_2949946

39. Melibiitol galactohydrolase, EC 3.2.1.22
   H2O + Melibiitol -> Sorbitol + beta D-Galactose  (cytosol)
   Genes: NODE_1_2948594_2949946

40. Melibiitol galactohydrolase, EC 3.2.1.22
   H2O + Melibiitol -> Sorbitol + alpha-D-Galactose  (cytosol)
   Genes: NODE_1_2948594_2949946

41. R03634, EC 3.2.1.22
   H2O + Stachyose -> Melitose + beta D-Galactose  (cytosol)
   Genes: NODE_1_2948594_2949946

42. R03634, EC 3.2.1.22
   H2O + Stachyose -> Melitose + alpha-D-Galactose  (cytosol)
   Genes: NODE_1_2948594_2949946

43. Digalactosylceramide galactohydrolase, EC 3.2.1.22
   H2O + Digalactosylceramide -> beta D-Galactose + Cerebroside  (cytosol)
   Genes: NODE_1_2948594_2949946

44. Digalactosylceramide galactohydrolase, EC 3.2.1.22
   H2O + Digalactosylceramide -> Cerebroside + alpha-D-Galactose  (cytosol)
   Genes: NODE_1_2948594_2949946

45. Trihexosylceramide N-acetylhexosaminohydrolase, EC 3.2.1.52, 3.2.1.29, 3.2.1.30
   H2O + Globoside -> Trihexosylceramide + N-Acetyl-beta-D-galactosamine  (cytosol)
   Genes: NODE_2_272239_273261

46. Digalactosyl-diacylglycerol galactohydrolase, EC 3.2.1.22
   H2O + 2,3-Di-O-acyl-1-O-(6-O-alpha-D-galactosyl-beta-D-galactosyl)-D- glycerol -> beta D-Galactose + MGDG  (cytosol)
   Genes: NODE_1_2948594_2949946

47. Digalactosyl-diacylglycerol galactohydrolase, EC 3.2.1.22
   H2O + 2,3-Di-O-acyl-1-O-(6-O-alpha-D-galactosyl-beta-D-galactosyl)-D- glycerol -> MGDG + alpha-D-Galactose  (cytosol)
   Genes: NODE_1_2948594_2949946

48. D-Galactosyl-N-acetyl-D-galactosaminyl-(N-acetylneuraminyl)-D- galactosyl-D-glucosylceramide galactohydrolase, EC 3.2.1.23
   H2O + GM1 -> beta D-Galactose + GM2  (cytosol)
   Genes: NODE_1_3667300_3664229 or NODE_1_1774671_1777649

49. D-Galactosyl-N-acetyl-D-galactosaminyl-(N-acetylneuraminyl)-D- galactosyl-D-glucosylceramide galactohydrolase, EC 3.2.1.23
   H2O + GM1 -> GM2 + alpha-D-Galactose  (cytosol)
   Genes: NODE_1_3667300_3664229 or NODE_1_1774671_1777649

50. Gal-beta1->3GalNAc-beta1->4Gal-beta1->4Glc-beta1->1'Cer galactohydrolase, EC 3.2.1.23
   H2O + GA1 -> beta D-Galactose + GA2  (cytosol)
   Genes: NODE_1_3667300_3664229 or NODE_1_1774671_1777649

51. Gal-beta1->3GalNAc-beta1->4Gal-beta1->4Glc-beta1->1'Cer galactohydrolase, EC 3.2.1.23
   H2O + GA1 -> GA2 + alpha-D-Galactose  (cytosol)
   Genes: NODE_1_3667300_3664229 or NODE_1_1774671_1777649

52. R05549, EC 3.2.1.22
   H2O + Manninotriose -> Melibiose + alpha-D-Galactose  (cytosol)
   Genes: NODE_1_2948594_2949946